Transport reactions in Homo sapiens (part 15 of 22)
Subsystem of blankName (saracardoso/Metabolic_Models), a genome-scale metabolic model of Homo sapiens. It holds 4034 reactions and 586 genes.

2711. Cysteamine:Oxygen Oxidoreductase, Extracellular (MAR07817)
   O2 + cysteamine -> H+ + hypotaurine  (extracellular) Closed in the default model.

2712. MAR04721
   Na+ [extracellular] + pantothenate [extracellular] -> Na+ [cytosol] + pantothenate [cytosol]
   Genes: SLC5A6
   Evidence: PMID 10334869, 12603856, 17024033, 9516450

2713. Release of Pantothenate (MAR07191)
   pantothenate [cytosol] -> pantothenate [extracellular]
   Evidence: PMID 21749321 Closed in the default model.

2714. MAR08930
   ATP [cytosol] + H2O [cytosol] + 2 Na+ [extracellular] + pantothenate [extracellular] -> ADP [cytosol] + H+ [cytosol] + 2 Na+ [cytosol] + pantothenate [cytosol] + Pi [cytosol]
   Genes: SLC5A6

2715. Transport of (R)-Pantothenate (MAR09057)
   pantothenate [extracellular] <-> pantothenate [cytosol]

2716. MAR09607
   2 Na+ [extracellular] + pantothenate [extracellular] -> 2 Na+ [cytosol] + pantothenate [cytosol]
   Genes: SLC5A6

2717. Pantothenate Sodium Symporter Ii (MAR01636)
   ATP [cytosol] + H2O [cytosol] + Na+ [extracellular] + pantothenate [extracellular] -> ADP [cytosol] + H+ [cytosol] + Na+ [cytosol] + pantothenate [cytosol] + Pi [cytosol]
   Genes: SLC5A6
   Evidence: PMID 10329687, 10334869, 12646417, 15561972, 9516450

2718. Diphopshate Transporter, Mitochondrial (MAR08987)
   PPi [cytosol] -> PPi [mitochondria] Closed in the default model.

2719. Phosphopantetheine Adenylyltransferase, Extracellular (MAR08990)
   ATP + H+ + phosphopantetheine -> PPi + dephospho-CoA  (extracellular) Closed in the default model.

2720. Transport of Ubiquinol into Lymph (MAR08991)
   ubiquinol [cytosol] <-> ubiquinol [extracellular]
   Evidence: PMID 17482886

2721. Secretion of Sulfocysteine into Extracellular Space (MAR08994)
   S-Sulfo-L-Cysteine [cytosol] -> S-Sulfo-L-Cysteine [extracellular]
   Evidence: PMID 2621485 Closed in the default model.

2722. Transport of Ubiquinol into Cytosol (MAR08997)
   ubiquinol [mitochondria] <-> ubiquinol [cytosol]

2723. Transport of Ubiquinone into Mitochondria (MAR08998)
   ubiquinone [cytosol] <-> ubiquinone [mitochondria]

2724. Transport of 3- (4-Hydroxyphenyl)Pyruvate (MAR08999)
   4-hydroxyphenylpyruvate [extracellular] <-> 4-hydroxyphenylpyruvate [cytosol]

2725. MAR06781
   4-hydroxyphenylpyruvate [cytosol] + H+ [cytosol] -> 4-hydroxyphenylpyruvate [mitochondria] + H+ [mitochondria] Closed in the default model.

2726. Transport of 3-Methyl-2-Oxobutanoate (MAR09000)
   3-methyl-2-oxobutyrate [extracellular] <-> 3-methyl-2-oxobutyrate [cytosol]

2727. MAR03746
   3-methyl-2-oxobutyrate [cytosol] <-> 3-methyl-2-oxobutyrate [mitochondria]

2728. 3-Methyl-2-Oxobutanoate Mitochondrial Transport via Proton Symport (MAR00045)
   3-methyl-2-oxobutyrate [cytosol] + H+ [cytosol] -> 3-methyl-2-oxobutyrate [mitochondria] + H+ [mitochondria]
   Evidence: PMID 8428987 Closed in the default model.

2729. Transport of 3-Methyl-2-Oxopentanoate (MAR09001)
   2-oxo-3-methylvalerate [extracellular] <-> 2-oxo-3-methylvalerate [cytosol]

2730. MAR08093
   2-oxo-3-methylvalerate [cytosol] + H+ [cytosol] -> 2-oxo-3-methylvalerate [mitochondria] + H+ [mitochondria] Closed in the default model.

2731. Transport of 4-Methyl-2-Oxopentanoate (MAR09003)
   4-methyl-2-oxopentanoate [extracellular] <-> 4-methyl-2-oxopentanoate [cytosol]

2732. MAR08099
   4-methyl-2-oxopentanoate [cytosol] + H+ [cytosol] -> 4-methyl-2-oxopentanoate [mitochondria] + H+ [mitochondria]

2733. Transport of 5-S-Methyl-5-Thioadenosine (MAR09004)
   5-methylthioadenosine [extracellular] <-> 5-methylthioadenosine [cytosol]

2734. Transport of 5-Oxoprolinate (MAR09005)
   2 Na+ [extracellular] + 5-oxoproline [extracellular] <-> 5-oxoproline [cytosol] + 2 Na+ [cytosol]

2735. Transport of S-Adenosyl-L-Homocysteine (MAR09006)
   SAH [extracellular] -> SAH [cytosol] Closed in the default model.

2736. Transport of 5-Amino-1- (5-Phospho-D-Ribosyl)Imidazole-4-Carboxamide (MAR09007), EC 1.1.1.44
   AICAR [extracellular] <-> AICAR [cytosol]

2737. Transport of Anthranilate (MAR09008)
   anthranilate [extracellular] <-> anthranilate [cytosol]

2738. Transport of N-Carbamoyl-L-Aspartate (MAR09009)
   N-carbamoyl-L-aspartate [extracellular] <-> N-carbamoyl-L-aspartate [cytosol]

2739. Transport of Glyceraldehyde (MAR09060)
   Na+ [extracellular] + glyceraldehyde [extracellular] <-> glyceraldehyde [cytosol] + Na+ [cytosol]

2740. Transport of L-Kynurenine (MAR09274)
   kynurenine [extracellular] -> kynurenine [cytosol]
   Genes: SLC43A1 or SLC43A2 Closed in the default model.

2741. Transport of 3-Ureidopropionate (MAR09526)
   H+ [extracellular] + 3-ureidopropionate [extracellular] -> 3-ureidopropionate [cytosol] + H+ [cytosol] Closed in the default model.

2742. Transport of 3-Ureidopropionate (MAR09533)
   3-ureidopropionate [extracellular] -> 3-ureidopropionate [cytosol] Closed in the default model.

2743. Transport of 3-Hydroxyanthranilate (MAR09723)
   3-hydroxyanthranilate [extracellular] <-> 3-hydroxyanthranilate [cytosol]

2744. Transport of 2-Phospho-D-Glycerate (MAR09820)
   2-phospho-D-glycerate [extracellular] <-> 2-phospho-D-glycerate [cytosol]

2745. Transport of Choline Phosphate (MAR09822)
   phosphocholine [extracellular] <-> phosphocholine [cytosol]

2746. MAR08244
   phosphocholine [cytosol] -> phosphocholine [lysosome] Closed in the default model.

2747. MAR08243
   phosphocholine [cytosol] -> phosphocholine [Golgi apparatus] Closed in the default model.

2748. Choline Phosphate Intracellular Transport (MAR12097)
   phosphocholine [cytosol] -> phosphocholine [nucleus] Closed in the default model.

2749. Transport of Cystine (MAR09823)
   L-cystathionine [extracellular] <-> L-cystathionine [cytosol]

2750. Transport of dCMP (MAR09824)
   dCMP [extracellular] <-> dCMP [cytosol]

2751. DCMPtm (MAR13075)
   dCMP [mitochondria] <-> dCMP [cytosol]

2752. Transport of Dimethylglycine (MAR09826)
   dimethylglycine [extracellular] <-> dimethylglycine [cytosol]

2753. MAR08438
   dimethylglycine [cytosol] -> dimethylglycine [mitochondria] Closed in the default model.

2754. Transport of Fumarate (MAR09828)
   fumarate [extracellular] <-> fumarate [cytosol]

2755. MAR03971
   fumarate [cytosol] + Pi [mitochondria] -> fumarate [mitochondria] + Pi [cytosol]
   Genes: SLC25A10 Closed in the default model.

2756. MAR06521
   fumarate [cytosol] + thiosulfate [mitochondria] -> fumarate [mitochondria] + thiosulfate [cytosol]
   Genes: SLC25A10 Closed in the default model.

2757. MAR08741
   fumarate [cytosol] + sulfite [mitochondria] -> fumarate [mitochondria] + sulfite [cytosol]
   Genes: SLC25A10 Closed in the default model.

2758. MAR08742
   fumarate [cytosol] + sulfate [mitochondria] -> fumarate [mitochondria] + sulfate [cytosol]
   Genes: SLC25A10 Closed in the default model.

2759. Transport of Glycerophosphocholine (MAR09829)
   sn-glycerol-3-PC [extracellular] <-> sn-glycerol-3-PC [cytosol]

2760. Transport of D-Glucuronate (MAR09830)
   glucuronate [extracellular] <-> glucuronate [cytosol]

2761. MAR08887
   glucuronate [cytosol] + H+ [cytosol] <-> glucuronate [lysosome] + H+ [lysosome]
   Genes: SLC17A5

2762. MAR08886
   glucuronate [cytosol] -> glucuronate [endoplasmic reticulum]

2763. Transport of Xanthine (MAR09833)
   xanthine [extracellular] <-> xanthine [cytosol]

2764. MAR04647
   xanthine [cytosol] -> xanthine [peroxisome] Closed in the default model.

2765. Transport of XMP (MAR09834)
   xanthosine-5-phosphate [extracellular] -> xanthosine-5-phosphate [cytosol] Closed in the default model.

2766. Transport of Xanthosine (MAR09835)
   xanthosine [extracellular] <-> xanthosine [cytosol]

2767. Transport of 3-Phospho-D-Glycerate (MAR09836)
   3-phospho-D-glycerate [extracellular] <-> 3-phospho-D-glycerate [cytosol]

2768. MAR04367
   3-phospho-D-glycerate [cytosol] -> 3-phospho-D-glycerate [mitochondria]
   Evidence: PMID 4358819 Closed in the default model.

2769. Transport of UDP-Glucuronate (MAR09837)
   UDP-glucuronate [extracellular] <-> UDP-glucuronate [cytosol]

2770. MAR07568, EC 2.4.1.212
   UDP-glucuronate [cytosol] + UDP-N-acetylglucosamine [cytosol] -> 2 H+ [cytosol] + hyaluronan biosynthesis, precursor 1 [extracellular] + 2 UDP [cytosol]
   Genes: HAS3 or HAS1 or HAS2 Closed in the default model.

2771. MAR07569, EC 2.4.1.212
   hyaluronan biosynthesis, precursor 1 [extracellular] + UDP-glucuronate [cytosol] + UDP-N-acetylglucosamine [cytosol] -> 2 H+ [cytosol] + hyaluronate [extracellular] + 2 UDP [cytosol]
   Genes: HAS3 or HAS1 or HAS2 Closed in the default model.

2772. MAR07570
   hyaluronate [extracellular] -> hyaluronate [lysosome]

2773. MAR04123
   UDP-glucuronate [cytosol] -> UDP-glucuronate [endoplasmic reticulum]
   Evidence: PMID 16611737, 18307097 Closed in the default model.

2774. Transport of IMP (MAR09838)
   IMP [extracellular] <-> IMP [cytosol]

2775. Transport of Glycerophosphoric Acid (MAR09839)
   sn-glycerol-3-phosphate [extracellular] <-> sn-glycerol-3-phosphate [cytosol]

2776. MAR06389
   Pi [mitochondria] + sn-glycerol-3-phosphate [cytosol] -> Pi [cytosol] + sn-glycerol-3-phosphate [mitochondria]
   Genes: SLC37A1
   Evidence: PMID 12811562 Closed in the default model.

2777. MAR08891
   sn-glycerol-3-phosphate [cytosol] -> sn-glycerol-3-phosphate [mitochondria]

2778. MAR05414
   sn-glycerol-3-phosphate [cytosol] -> sn-glycerol-3-phosphate [peroxisome]
   Evidence: PMID 17045662 Closed in the default model.

2779. Formation of Glycerol-3-Phosphate (MAR09958), EC 3.1.1.4
   Glycerol 2-Phosphate <-> sn-glycerol-3-phosphate  (cytosol)
   Evidence: PMID 182119, 3829393

2780. Transport of Nicotinate D-Ribonucleotide (MAR09840)
   nicotinate ribonucleotide [extracellular] -> nicotinate ribonucleotide [cytosol] Closed in the default model.

2781. MAR04275
   nicotinate ribonucleotide [cytosol] <-> nicotinate ribonucleotide [nucleus]

2782. Transport of Orotidylic Acid (MAR09841)
   orotidine-5-phosphate [extracellular] -> orotidine-5-phosphate [cytosol] Closed in the default model.

2783. Heme Transport by ABCg2 (MAR09899)
   ATP [cytosol] + H2O [cytosol] + heme [cytosol] -> ADP [cytosol] + H+ [cytosol] + heme [extracellular] + Pi [cytosol]
   Genes: ABCG2 Closed in the default model.

2784. Transport of L-Arginosuccinic Acid (MAR09911)
   argininosuccinate [cytosol] -> argininosuccinate [extracellular]

2785. Transport of Azelaic Acid (C08261, Azelate), Extracellular (MAR09929)
   azelaic acid [cytosol] <-> azelaic acid [extracellular]

2786. Secretion of 3-Methyl-Thio-Propionate (MAR09955), EC 3.1.1.3
   3-Methyl-Thio-Propionate [cytosol] -> 3-Methyl-Thio-Propionate [extracellular]
   Evidence: PMID 3899101, 3085650, 1770796, 3689352 Closed in the default model.

2787. Transport of Phenyl Lactate (MAR09960), EC 3.1.1.4
   H+ [cytosol] + Phenyllactate [cytosol] -> H+ [extracellular] + Phenyllactate [extracellular] Closed in the default model.

2788. Transport of 21-Hydroxypregnenolone, Active Transport (MAR09965), EC 3.1.1.4
   21-hydroxypregnenolone [cytosol] + ATP [cytosol] + H2O [cytosol] -> ADP [cytosol] + H+ [cytosol] + Pi [cytosol] + 21-hydroxypregnenolone [extracellular] Closed in the default model.

2789. Transport of 21-Hydroxypregnenolone, Diffusion (MAR09966), EC 3.1.1.4
   21-hydroxypregnenolone [cytosol] <-> 21-hydroxypregnenolone [extracellular]

2790. Transport of 3- (4-Hydroxyphenyl)Lactate (MAR09968), EC 3.1.1.4
   4-hydroxyphenyllactate [cytosol] + H+ [cytosol] <-> H+ [extracellular] + 4-hydroxyphenyllactate [extracellular]

2791. Transport of 3- (3-Hydroxy-Phenyl)Propionate Hydroxy Derivative Glucuronide into Urine (MAR09970), EC 3.1.1.4
   3-(3-Hydroxy-Phenyl)Propionate Hydroxy Derivative Glucuronide [cytosol] <-> 3-(3-Hydroxy-Phenyl)Propionate Hydroxy Derivative Glucuronide [extracellular]
   Evidence: PMID 11375750

2792. Transpot of 3-Hydroxypropionate (MAR09972), EC 3.1.1.4
   hydracrylate [cytosol] <-> hydracrylate [extracellular]

2793. Transport of 3-Methoxytyramine, Diffusion (MAR09976), EC 3.1.1.4
   3-methoxytyramine [cytosol] -> 3-methoxytyramine [extracellular] Closed in the default model.

2794. Transport of 3-Ureidoisobutyrate, Diffusion (MAR09977), EC 3.1.1.4
   3-ureidoisobutyrate [cytosol] -> 3-ureidoisobutyrate [extracellular] Closed in the default model.

2795. Diffusion of 4-Acetamidobutanoate (MAR09978), EC 3.1.1.4
   4-acetamidobutanoate [extracellular] <-> 4-acetamidobutanoate [cytosol]

2796. Transport of 4- (Trimethylammonio)Butanoate, Sodium Symport (MAR09979), EC 3.1.1.4
   gamma-butyrobetaine [cytosol] + Na+ [cytosol] -> Na+ [extracellular] + gamma-butyrobetaine [extracellular] Closed in the default model.

2797. Transport of 4- (Trimethylammonio)Butanoate, Proton Symport (MAR09980), EC 3.1.1.4
   gamma-butyrobetaine [cytosol] + H+ [cytosol] <-> H+ [extracellular] + gamma-butyrobetaine [extracellular]

2798. Transport of 5, 6-Dihydrouracil, Sodium Symport (MAR09983), EC 3.1.1.4
   5,6-Dihydrouracil [cytosol] + Na+ [cytosol] -> Na+ [extracellular] + 5,6-Dihydrouracil [extracellular] Closed in the default model.

2799. Transport of 5, 6-Dihydrouracil, Diffusion (MAR09984), EC 3.1.1.4
   5,6-Dihydrouracil [cytosol] <-> 5,6-Dihydrouracil [extracellular]

2800. Transport of 5(S)-HPETE, Active Transport (MAR09986), EC 3.1.1.4
   5(S)-HPETE [cytosol] + ATP [cytosol] + H2O [cytosol] -> ADP [cytosol] + H+ [cytosol] + Pi [cytosol] + 5(S)-HPETE [extracellular]
   Evidence: PMID 9831619, 5555776, 23104810 Closed in the default model.

2801. Transport of 5(S)-HPETE, Diffusion (MAR09987), EC 3.1.1.4
   5(S)-HPETE [cytosol] <-> 5(S)-HPETE [extracellular]

2802. D-Arabitol Transport via Diffusion (MAR09990), EC 3.1.1.4
   D-Arabitol [extracellular] <-> D-Arabitol [cytosol]

2803. D-Arabitol Transport in via Proton Symporter (MAR09991), EC 3.1.1.4
   H+ [extracellular] + D-Arabitol [extracellular] -> H+ [cytosol] + D-Arabitol [cytosol] Closed in the default model.

2804. Transport of N-Acetyl-L-Glutamate, Diffusion (MAR09993), EC 3.1.1.4
   N-acetyl-L-glutamate [cytosol] -> N-acetyl-L-glutamate [extracellular] Closed in the default model.

2805. Intra-Cellular Transport of Acetyl-Glycine (MAR09994), EC 3.1.1.4
   Acetyl-Glycine [mitochondria] <-> Acetyl-Glycine [cytosol]
   Evidence: PMID 24816252

2806. Extracellular Transport of Acetyl-Glycine (MAR09995), EC 3.1.1.4
   Acetyl-Glycine [cytosol] <-> Acetyl-Glycine [extracellular]
   Evidence: PMID 24816252

2807. Intracellular Transport of Acetyl-Lysine (MAR09997), EC 3.1.1.4
   Acetyl-L-Lysine [mitochondria] -> Acetyl-L-Lysine [cytosol] Closed in the default model.

2808. Transport of Acetyl-Lysine, Extracellular (MAR09996), EC 3.1.1.4
   Acetyl-L-Lysine [cytosol] -> Acetyl-L-Lysine [extracellular] Closed in the default model.

2809. Diffusion of N(2)-Acetyl-L-Ornithine (MAR09998), EC 3.1.1.4
   N-acetylornithine [cytosol] <-> N-acetylornithine [extracellular]

2810. Intra-Cellular Transport of Acetyl-Threonine (MAR09999), EC 3.1.1.4
   Acetyl-Threonine [mitochondria] -> Acetyl-Threonine [cytosol]
   Evidence: PMID 24816252 Closed in the default model.

2811. Extracellular Transport of Acetyl-Threonine (MAR10000), EC 3.1.1.4
   Acetyl-Threonine [cytosol] -> Acetyl-Threonine [extracellular]
   Evidence: PMID 24816252 Closed in the default model.

2812. Transport of Adipic Acid, Diffusion (MAR10001), EC 3.1.1.4
   Adipic Acid [cytosol] <-> Adipic Acid [extracellular]
   Evidence: PMID 20086080, 16829065, 19801636, 10446294

2813. Secretion of 2-Hydroxyadipic Acid (MAR10002), EC 3.1.1.4
   2-Hydroxyadipic Acid [cytosol] -> 2-Hydroxyadipic Acid [extracellular] Closed in the default model.

2814. Transport of Allantoin (MAR10003), EC 3.1.1.4
   allantoin [cytosol] <-> allantoin [extracellular]

2815. Transport of S-Adenosyl-L-Methionine, Paracellular Transport (MAR10004), EC 3.1.1.4
   SAM [cytosol] <-> SAM [extracellular]
   Evidence: PMID 15901349

2816. Secretion of 19-Hydroxyandrost-4-Ene-3, 17-Dione (MAR10005), EC 3.1.2.2
   19-Hydroxyandrost-4-Ene-3,17-Dione [cytosol] -> 19-Hydroxyandrost-4-Ene-3,17-Dione [extracellular] Closed in the default model.

2817. Transport of Biliverdin (MAR10006), EC 3.1.2.2
   biliverdin [cytosol] + Na+ [cytosol] -> Na+ [extracellular] + biliverdin [extracellular] Closed in the default model.

2818. (S)-2-Aminobutanoate (MAR10007), EC 3.1.2.2
   (S)-2-aminobutanoate [cytosol] <-> (S)-2-aminobutanoate [extracellular]

2819. Transport of N-Acetylmethionine, Extracellular (MAR10008), EC 3.1.4.2
   Na+ [cytosol] + N-acetylmethionine [cytosol] -> Na+ [extracellular] + N-acetylmethionine [extracellular]
   Genes: SLC13A3
   Evidence: PMID 15337171, 21554324 Closed in the default model.

2820. Transport of N-Acetylmethionine, Intracellular (MAR10009), EC 3.5.1.17
   N-acetylmethionine [cytosol] -> N-acetylmethionine [mitochondria]
   Evidence: PMID 15337171, 21554324 Closed in the default model.

2821. Transport of Lithocholate, Intracellular (MAR10012)
   lithocholate [endoplasmic reticulum] -> lithocholate [cytosol] Closed in the default model.

2822. Transport of Lithocholate, Intracellular (MAR10013)
   lithocholate [peroxisome] -> lithocholate [cytosol] Closed in the default model.

2823. Transport of Deoxycholate (MAR10014)
   3alpha,12alpha-dihydroxy-5beta-cholanate [cytosol] + ATP [cytosol] + H2O [cytosol] -> ADP [cytosol] + H+ [cytosol] + Pi [cytosol] + 3alpha,12alpha-dihydroxy-5beta-cholanate [extracellular]
   Genes: ABCB11 or ABCC3 or ABCC11 Closed in the default model.

2824. Transport of 13(S)-HPODE, Active (MAR10016)
   13(S)-HPODE [cytosol] + ATP [cytosol] + H2O [cytosol] -> ADP [cytosol] + H+ [cytosol] + Pi [cytosol] + 13(S)-HPODE [extracellular]
   Evidence: PMID 9831619, 5555776, 23104810 Closed in the default model.

2825. Transport of 13(S)-HPODE, Diffusion (MAR10017)
   13(S)-HPODE [cytosol] <-> 13(S)-HPODE [extracellular]

2826. Transport of 5(S)-HETE, Active Transport (MAR10018)
   5(S)-HETE [cytosol] + ATP [cytosol] + H2O [cytosol] -> ADP [cytosol] + H+ [cytosol] + Pi [cytosol] + 5(S)-HETE [extracellular]
   Evidence: PMID 9831619, 5555776, 23104810 Closed in the default model.

2827. Transport of 5(S)-HETE, Diffusion (MAR10019)
   5(S)-HETE [cytosol] <-> 5(S)-HETE [extracellular]

2828. Transport of Taurodeoxycholate (MAR10020)
   ATP [cytosol] + H2O [cytosol] + taurodeoxycholate [cytosol] -> ADP [cytosol] + H+ [cytosol] + Pi [cytosol] + taurodeoxycholate [extracellular]
   Genes: ABCB11 or ABCC3 or ABCC11 Closed in the default model.

2829. Transport of Prostaglandin A2, Intracellular (MAR10032)
   prostaglandin A2 [mitochondria] -> prostaglandin A2 [cytosol] Closed in the default model.

2830. Transport of Prostaglandin J2, Diffusion (MAR10135)
   prostaglandin J2 [cytosol] -> prostaglandin J2 [extracellular] Closed in the default model.

2831. Transport of Lipoxin A4, Proton Symport (MAR10136)
   H+ [cytosol] + lipoxin A4 [cytosol] <-> H+ [extracellular] + lipoxin A4 [extracellular]
   Evidence: PMID 7810593

2832. Transport of Lipoxin B4, Proton Symport (MAR10137)
   H+ [cytosol] + lipoxin B4 [cytosol] -> H+ [extracellular] + lipoxin B4 [extracellular]
   Evidence: PMID 7810593 Closed in the default model.

2833. Transport of Anandamide, Diffusion (MAR10140)
   anandamide [cytosol] <-> anandamide [extracellular]
   Evidence: PMID 15979096, 15930521

2834. Transport of 5, 6-EET, Active Transport (MAR10141)
   5,6-EET [cytosol] + ATP [cytosol] + H2O [cytosol] -> ADP [cytosol] + H+ [cytosol] + Pi [cytosol] + 5,6-EET [extracellular]
   Evidence: PMID 9831619, 5555776, 23104810 Closed in the default model.

2835. Transport of 5, 6-EET, Diffusion (MAR10142)
   5,6-EET [cytosol] <-> 5,6-EET [extracellular]

2836. Transport of 8, 9-EET, Diffusion (MAR10143)
   8,9-EET [cytosol] <-> 8,9-EET [extracellular]

2837. Transport of 8, 9-EET, Active Transport (MAR10144)
   8,9-EET [cytosol] + ATP [cytosol] + H2O [cytosol] -> ADP [cytosol] + H+ [cytosol] + Pi [cytosol] + 8,9-EET [extracellular]
   Evidence: PMID 9831619, 5555776, 23104810 Closed in the default model.

2838. Transport of 9 (10)-Epome, Active Transport (MAR10148)
   9(10)-EpOME [cytosol] + ATP [cytosol] + H2O [cytosol] -> ADP [cytosol] + H+ [cytosol] + Pi [cytosol] + 9(10)-EpOME [extracellular]
   Evidence: PMID 9831619, 5555776, 23104810 Closed in the default model.

2839. Transport of 9 (10)-Epome, Diffusion (MAR10149)
   9(10)-EpOME [cytosol] <-> 9(10)-EpOME [extracellular]

2840. Transport of 12 (13)-Epome, FATP (MAR10150)
   12(13)-EpOME [cytosol] + ATP [cytosol] + H2O [cytosol] -> ADP [cytosol] + H+ [cytosol] + Pi [cytosol] + 12(13)-EpOME [extracellular]
   Evidence: PMID 9831619, 5555776, 23104810 Closed in the default model.

2841. Transport of 12 (13)-Epome, Diffusion (MAR10151)
   12(13)-EpOME [cytosol] <-> 12(13)-EpOME [extracellular]

2842. Transport of 6-Oxo-Prostaglandin F1Alpha, Intracellular (MAR10153)
   6-oxo-prostaglandin F1alpha [endoplasmic reticulum] <-> 6-oxo-prostaglandin F1alpha [cytosol]

2843. Transport of 5Beta-Cholestane-3Alpha, 7Alpha, 12Alpha, 24S, 25-Pentol, Active Transport (MAR10155)
   ATP [cytosol] + H2O [cytosol] + 5beta-cholestane-3alpha,7alpha,12alpha,24s,25-pentol [cytosol] -> ADP [cytosol] + H+ [cytosol] + Pi [cytosol] + 5beta-cholestane-3alpha,7alpha,12alpha,24s,25-pentol [extracellular]
   Genes: ABCB11 or ABCC3 or ABCC11 Closed in the default model.

2844. Active Transport of 8-Dehydrocholesterol (MAR10157)
   ATP [cytosol] + H2O [cytosol] + 8-Dehydrocholesterol [cytosol] -> ADP [cytosol] + H+ [cytosol] + Pi [cytosol] + 8-Dehydrocholesterol [extracellular] Closed in the default model.

2845. Transport of 8-Dehydrocholesterol, Diffusion (MAR10158)
   8-Dehydrocholesterol [cytosol] -> 8-Dehydrocholesterol [extracellular] Closed in the default model.

2846. Transport of Acetyl-Alanine (MAR10159)
   N-acetyl-L-alanine [cytosol] -> N-acetyl-L-alanine [extracellular] Closed in the default model.

2847. Transport of N-Acetyl-L-Asparagine (MAR10160)
   N-acetyl-L-asparagine [cytosol] -> N-acetyl-L-asparagine [extracellular] Closed in the default model.

2848. Transport for Beta-Hydroxy-Beta-Methylbutyrate (MAR10161)
   beta-hydroxy-beta-methylbutyrate [cytosol] <-> beta-hydroxy-beta-methylbutyrate [extracellular]

2849. Transport of 6-Trans-Leukotriene B4, Active Transport (MAR10163)
   6-trans-LTB4 [cytosol] + ATP [cytosol] + H2O [cytosol] -> ADP [cytosol] + H+ [cytosol] + Pi [cytosol] + 6-trans-LTB4 [extracellular]
   Evidence: PMID 7966417

2850. Transport of Cis, Cis-11, 14-Eicosadienoyl Coenzyme A, Active Transport (MAR10166)
   ATP [cytosol] + H2O [cytosol] + Cis,Cis-11,14-Eicosadienoic Acid [cytosol] -> ADP [cytosol] + H+ [cytosol] + Pi [cytosol] + Cis,Cis-11,14-Eicosadienoic Acid [extracellular]
   Evidence: PMID 24653705, 9831619, 5555776, 23104810 Closed in the default model.

2851. Transport of Cis, Cis-11, 14-Eicosadienoyl Coenzyme A, Diffusion (MAR10167)
   Cis,Cis-11,14-Eicosadienoic Acid [cytosol] <-> Cis,Cis-11,14-Eicosadienoic Acid [extracellular]

2852. Transport of Androsterone Sulfate (MAR10169)
   androsterone sulfate [cytosol] <-> androsterone sulfate [extracellular]
   Evidence: PMID 20649839, 16317684

2853. Transport of 5, 12, 20-Trihete, Active Transport (MAR10170)
   5,12,20-TriHETE [cytosol] + ATP [cytosol] + H2O [cytosol] -> ADP [cytosol] + H+ [cytosol] + Pi [cytosol] + 5,12,20-TriHETE [extracellular]
   Evidence: PMID 7966417 Closed in the default model.

2854. Transport of Leukotriene B5, Active Transport (MAR10172)
   ATP [cytosol] + H2O [cytosol] + leukotriene B5 [cytosol] -> ADP [cytosol] + H+ [cytosol] + Pi [cytosol] + leukotriene B5 [extracellular]
   Evidence: PMID 7966417

2855. Intracellular Transport of Cortisone (MAR10175)
   cortisone [endoplasmic reticulum] <-> cortisone [cytosol]
   Evidence: PMID 20649839, 16317684

2856. Extracellular Transport of Cortisone (MAR10174)
   cortisone [cytosol] <-> cortisone [extracellular]
   Evidence: PMID 20649839, 16317684

2857. Transport of Dodecanedioic Acid by FATP (MAR10176)
   ATP [cytosol] + H2O [cytosol] + Dodecanedioic Acid [cytosol] -> ADP [cytosol] + H+ [cytosol] + Pi [cytosol] + Dodecanedioic Acid [extracellular]
   Evidence: PMID 24653705, 9831619, 5555776, 23104810 Closed in the default model.

2858. Transport of Dodecanedioic Acid by Diffusion (MAR10177)
   Dodecanedioic Acid [cytosol] <-> Dodecanedioic Acid [extracellular]

2859. Transport of N-Formimidoyl-L-Glutamate (MAR10355)
   N-formimino-L-glutamate [cytosol] -> N-formimino-L-glutamate [extracellular] Closed in the default model.

2860. Transport of Galactitol (MAR10356)
   galactitol [cytosol] <-> galactitol [extracellular]

2861. Transport of Glycerol-2-Phosphate (MAR10359)
   2 H+ [cytosol] + Glycerol 2-Phosphate [cytosol] -> 2 H+ [extracellular] + Glycerol 2-Phosphate [extracellular] Closed in the default model.

2862. Transport of Methylmalonate, Antiport with Phsophate (MAR10366)
   methylmalonate [cytosol] + Pi [extracellular] -> Pi [cytosol] + methylmalonate [extracellular]
   Evidence: PMID 18213522 Closed in the default model.

2863. Transport of Hexadecanediocacid by FATP (MAR10368)
   ATP [cytosol] + H2O [cytosol] + Hexadecanediocacid [cytosol] -> ADP [cytosol] + H+ [cytosol] + Pi [cytosol] + Hexadecanediocacid [extracellular]
   Evidence: PMID 24653705, 9831619, 5555776, 23104810 Closed in the default model.

2864. Transport of Hexadecanediocacid by Diffusion (MAR10369)
   Hexadecanediocacid [cytosol] <-> Hexadecanediocacid [extracellular]
   Evidence: PMID 10331655, 11478366

2865. Transport of Homogentisate (MAR10370)
   homogentisate [cytosol] <-> homogentisate [extracellular]

2866. Transport of Homocitrulline (MAR10372)
   Homocitrulline [cytosol] <-> Homocitrulline [extracellular]

2867. 3- (3-Hydroxyphenyl)Propionate Transport via Proton Symport, Reversible into Caco 2 Cells (MAR10373)
   H+ [extracellular] + 3-(3-Hydroxy-Phenyl)Propionate [extracellular] <-> H+ [cytosol] + 3-(3-Hydroxy-Phenyl)Propionate [cytosol]
   Evidence: PMID 15479001, 12663291, 12739169

2868. Transport of Hexanoate, Peroxisome (MAR10376)
   hexanoyl-CoA [peroxisome] -> hexanoyl-CoA [cytosol] Closed in the default model.

2869. MAR00169
   hexanoyl-CoA [cytosol] <-> hexanoyl-CoA [mitochondria]
   Genes: DBI

2870. Transport of Hexanoate, Cytosol (MAR10375)
   hexanoyl-CoA [cytosol] <-> hexanoyl-CoA [extracellular]

2871. Transport of W-Carboxy Leukotriene B4, Active Transport (MAR10380)
   20-COOH-LTB4 [cytosol] + ATP [cytosol] + H2O [cytosol] -> ADP [cytosol] + H+ [cytosol] + Pi [cytosol] + 20-COOH-LTB4 [extracellular]
   Evidence: PMID 7966417 Closed in the default model.

2872. Transport of W-Hydroxyl Leukotriene B4, Intracellular Transport (MAR10382)
   20-OH-LTB4 [endoplasmic reticulum] + ATP [endoplasmic reticulum] + H2O [endoplasmic reticulum] -> 20-OH-LTB4 [cytosol] + ADP [endoplasmic reticulum] + H+ [endoplasmic reticulum] + Pi [endoplasmic reticulum]
   Evidence: PMID 7966417 Closed in the default model.

2873. Transport of W-Hydroxyl Leukotriene B4, Active Transport (MAR10381)
   20-OH-LTB4 [cytosol] + ATP [cytosol] + H2O [cytosol] -> ADP [cytosol] + H+ [cytosol] + Pi [cytosol] + 20-OH-LTB4 [extracellular]
   Evidence: PMID 7966417 Closed in the default model.

2874. Transport of L-Pipecolic Acid by Sodium Symport, Extracellular (MAR10384)
   Na+ [cytosol] + L-pipecolate [cytosol] <-> Na+ [extracellular] + L-pipecolate [extracellular]
   Evidence: PMID 7464982

2875. Transport of L-Pipecolic Acid by Sodium Symport, Intracellular (MAR10385)
   Na+ [cytosol] + L-pipecolate [cytosol] <-> L-pipecolate [peroxisome] + Na+ [peroxisome]
   Evidence: PMID 7464982

2876. Transport of Lathosterol, Energy Dependant (MAR10386)
   ATP [cytosol] + H2O [cytosol] + lathosterol [cytosol] -> ADP [cytosol] + H+ [cytosol] + Pi [cytosol] + lathosterol [extracellular] Closed in the default model.

2877. Transport of Lathosterol, Diffusion (MAR10387)
   lathosterol [cytosol] <-> lathosterol [extracellular]

2878. Transport of (R)-Mevalonate (MAR10388)
   (R)-mevalonate [cytosol] <-> (R)-mevalonate [extracellular]
   Evidence: PMID 3643925

2879. Transport of N- (Omega)-Hydroxyarginine, Diffusion (MAR10391)
   N-(omega)-hydroxyarginine [cytosol] -> N-(omega)-hydroxyarginine [extracellular] Closed in the default model.

2880. Transport of Phenylacetate by Diffusion (MAR10393)
   phenylacetate [cytosol] <-> phenylacetate [extracellular]

2881. Transport of Erythro-5-Hydroxy-L-Lysinium, Diffusion (MAR10394)
   L-hydroxylysine [cytosol] <-> L-hydroxylysine [extracellular]

2882. Transport of O-Phospho-L-Serine, Diffusion (MAR10396)
   3-phosphoserine [cytosol] <-> 3-phosphoserine [extracellular]

2883. Transport of L-Saccharopinate, Intracellular (MAR10397)
   saccharopine [cytosol] -> saccharopine [mitochondria] Closed in the default model.

2884. Transport of L-Saccharopinate, Extracellular (MAR10398)
   saccharopine [cytosol] -> saccharopine [extracellular] Closed in the default model.

2885. Transport of Sebacic Acid by Diffusion (MAR10399)
   Sebacicacid [cytosol] <-> Sebacicacid [extracellular]
   Evidence: PMID 20086080, 16829065, 19801636, 10446294

2886. Transport of Suberic Acid by Diffusion (MAR10400)
   Suberic Acid [cytosol] <-> Suberic Acid [extracellular]
   Evidence: PMID 20086080, 16829065, 19801636, 10446294

2887. Transport of Cis-5, 8-Tetradecadienoic Acid, Active Transport (MAR10401)
   ATP [cytosol] + H2O [cytosol] + Cia-5,8, Tetradecadienoic Acid [cytosol] -> ADP [cytosol] + H+ [cytosol] + Pi [cytosol] + Cia-5,8, Tetradecadienoic Acid [extracellular]
   Evidence: PMID 24653705, 9831619, 5555776, 23104810 Closed in the default model.

2888. Transport of Cis-5, 8-Tetradecadienoic Acid, Diffusion (MAR10402)
   Cia-5,8, Tetradecadienoic Acid [cytosol] -> Cia-5,8, Tetradecadienoic Acid [extracellular] Closed in the default model.

2889. Transport of L-Threonate by Active Transport (MAR10404)
   ATP [cytosol] + H2O [cytosol] + threonate [cytosol] -> ADP [cytosol] + H+ [cytosol] + Pi [cytosol] + threonate [extracellular]
   Evidence: PMID 10420182 Closed in the default model.

2890. Transport of Urocanate (MAR10408)
   urocanate [cytosol] <-> urocanate [extracellular]

2891. Transport of W-Hydroxyl Arachidonic Acid, Intracellular (MAR10411)
   10-HETE [endoplasmic reticulum] + ATP [endoplasmic reticulum] + H2O [endoplasmic reticulum] -> 10-HETE [cytosol] + ADP [endoplasmic reticulum] + H+ [endoplasmic reticulum] + Pi [endoplasmic reticulum]
   Evidence: PMID 24653705, 9831619, 5555776, 23104810 Closed in the default model.

2892. Transport of Acetyl Isoleucine, Intracellular (MAR10413)
   Acetyl Isoleucine (Chemspider Id: 9964364) [mitochondria] -> Acetyl Isoleucine (Chemspider Id: 9964364) [cytosol] Closed in the default model.

2893. Transport of Acetyl Isoleucine, Extracellular (MAR10414)
   Acetyl Isoleucine (Chemspider Id: 9964364) [cytosol] -> Acetyl Isoleucine (Chemspider Id: 9964364) [extracellular] Closed in the default model.

2894. Transport of Acetyl Leucine, Intracellular (MAR10417)
   N-Acetylleucine [mitochondria] -> N-Acetylleucine [cytosol] Closed in the default model.

2895. Transport of Acetyl Leucine, Extracellular (MAR10418)
   N-Acetylleucine [cytosol] -> N-Acetylleucine [extracellular] Closed in the default model.

2896. Transport of Acetyl Homoserine, Intracellular (MAR10420)
   Acetylhomoserine [mitochondria] -> Acetylhomoserine [cytosol] Closed in the default model.

2897. Transport of Acetyl Homoserine, Extracellular (MAR10421)
   Acetylhomoserine [cytosol] -> Acetylhomoserine [extracellular] Closed in the default model.

2898. Transport of Phenylacetylglycine, Extracellular (MAR10423)
   Phenylacetylglycine_phacgly [cytosol] -> Phenylacetylglycine_phacgly [extracellular] Closed in the default model.

2899. Transport of Estriol (MAR10425)
   ATP [cytosol] + estriol [cytosol] + H2O [cytosol] -> ADP [cytosol] + estriol [extracellular] + H+ [cytosol] + Pi [cytosol]
   Evidence: PMID 19489700 Closed in the default model.

2900. P-Cresol Uptake into the Liver (MAR10465)
   P-Cresol [extracellular] -> P-Cresol [cytosol]
   Evidence: PMID 21343587 Closed in the default model.

2901. Transport of Trehalose, Reversible (MAR10481)
   trehalose [extracellular] -> trehalose [cytosol]
   Evidence: PMID 12065209 Closed in the default model.

2902. Transport of 16Alpha-Hydroxyestrone (MAR10482)
   16alpha-hydroxyestrone [cytosol] <-> 16alpha-hydroxyestrone [extracellular]
   Evidence: PMID 24870542

2903. Transport of Maltotetraose, Reversible (MAR10484)
   maltotetraose [extracellular] <-> maltotetraose [cytosol]
   Evidence: PMID 24870542

2904. Transport of 6,7-Dihydrobiopterin (MAR10488)
   dihydrobiopterin [cytosol] <-> dihydrobiopterin [extracellular]
   Evidence: PMID 24870542

2905. Transport of AlaArgCys, Extracellular (MAR10739)
   H+ [extracellular] + Alanyl-Arginyl-Cysteine [extracellular] -> H+ [cytosol] + Alanyl-Arginyl-Cysteine [cytosol]
   Genes: SLC15A1 or SLC15A2 Closed in the default model.

2906. Transport of AlaArgGly, Extracellular (MAR10740)
   H+ [extracellular] + Alanyl-Arginyl-Glycine [extracellular] -> H+ [cytosol] + Alanyl-Arginyl-Glycine [cytosol]
   Genes: SLC15A1 or SLC15A2 Closed in the default model.

2907. Transport of AlaAsnLeu, Extracellular (MAR10741)
   H+ [extracellular] + Alanyl-Asparaginyl-Leucine [extracellular] -> H+ [cytosol] + Alanyl-Asparaginyl-Leucine [cytosol]
   Genes: SLC15A1 or SLC15A2 Closed in the default model.

2908. Transport of AlaGlyLys, Extracellular (MAR10742)
   H+ [extracellular] + Alanyl-Glycyl-Lysine [extracellular] -> H+ [cytosol] + Alanyl-Glycyl-Lysine [cytosol]
   Genes: SLC15A1 or SLC15A2 Closed in the default model.

2909. Transport of AlaHisAla, Extracellular (MAR10743)
   H+ [extracellular] + Alanyl-Histidyl-Alanine [extracellular] -> H+ [cytosol] + Alanyl-Histidyl-Alanine [cytosol]
   Genes: SLC15A1 or SLC15A2 Closed in the default model.

2910. Transport of AlaLysThr, Extracellular (MAR10744)
   H+ [extracellular] + Alanyl-Lysine-Threonine [extracellular] -> H+ [cytosol] + Alanyl-Lysine-Threonine [cytosol]
   Genes: SLC15A1 or SLC15A2 Closed in the default model.

2911. Transport of ArgAlaAla, Extracellular (MAR10745)
   H+ [extracellular] + Arginyl-Alanyl-Alanine [extracellular] -> H+ [cytosol] + Arginyl-Alanyl-Alanine [cytosol]
   Genes: SLC15A1 or SLC15A2 Closed in the default model.

2912. Transport of ArgAlaPhe, Extracellular (MAR10746)
   H+ [extracellular] + Arginyl-Alanine-Phenylalanine [extracellular] -> H+ [cytosol] + Arginyl-Alanine-Phenylalanine [cytosol]
   Genes: SLC15A1 or SLC15A2 Closed in the default model.

2913. Transport of ArgAlaThr, Extracellular (MAR10747)
   H+ [extracellular] + Arginyl-Alanyl-Threonine [extracellular] -> H+ [cytosol] + Arginyl-Alanyl-Threonine [cytosol]
   Genes: SLC15A1 or SLC15A2 Closed in the default model.

2914. Transport of ArgArg, Extracellular (MAR10748)
   H+ [extracellular] + Arginyl-Arginine [extracellular] -> H+ [cytosol] + Arginyl-Arginine [cytosol]
   Genes: SLC15A1 or SLC15A2 Closed in the default model.

2915. Transport of ArgArgLys, Extracellular (MAR10749)
   H+ [extracellular] + Arginyl-Arginyl-Lysine [extracellular] -> H+ [cytosol] + Arginyl-Arginyl-Lysine [cytosol]
   Genes: SLC15A1 or SLC15A2 Closed in the default model.

2916. Transport of ArgArgMet, Extracellular (MAR10750)
   H+ [extracellular] + Arginyl-Arginyl-Metheonine [extracellular] -> H+ [cytosol] + Arginyl-Arginyl-Metheonine [cytosol]
   Genes: SLC15A1 or SLC15A2 Closed in the default model.

2917. Transport of ArgCysGly, Extracellular (MAR10751)
   H+ [extracellular] + Arginyl-Cystinyl-Glycine [extracellular] -> H+ [cytosol] + Arginyl-Cystinyl-Glycine [cytosol]
   Genes: SLC15A1 or SLC15A2 Closed in the default model.

2918. Transport of ArgCysSer, Extracellular (MAR10752)
   H+ [extracellular] + Arginyl-Cystinyl-Serine [extracellular] -> H+ [cytosol] + Arginyl-Cystinyl-Serine [cytosol]
   Genes: SLC15A1 or SLC15A2 Closed in the default model.

2919. Transport of ArgGluGlu, Extracellular (MAR10753)
   H+ [extracellular] + Arginyl-Glutamyl-Glutamate [extracellular] -> H+ [cytosol] + Arginyl-Glutamyl-Glutamate [cytosol]
   Genes: SLC15A1 or SLC15A2 Closed in the default model.

2920. Transport of ArgGluPro, Extracellular (MAR10754)
   H+ [extracellular] + Arginyl-Glutamyl-Proline [extracellular] -> H+ [cytosol] + Arginyl-Glutamyl-Proline [cytosol]
   Genes: SLC15A1 or SLC15A2 Closed in the default model.

2921. Transport of ArgGlyGly, Extracellular (MAR10755)
   H+ [extracellular] + Arginyl-Glycyl-Glycine [extracellular] -> H+ [cytosol] + Arginyl-Glycyl-Glycine [cytosol]
   Genes: SLC15A1 or SLC15A2 Closed in the default model.